One subsystem of SRR9220787.asm1 (Gibbons-Lab/2021_microbiome_course_data), a genome-scale metabolic model of an organism or community that the file does not name: 8 reactions and 7 genes.
The model file names no subsystems; reactions are grouped by the subsystem or pathway that their identifiers have in BiGG, VMH, KEGG or MetaCyc, so a group may be only a fragment of its pathway.

reaction | equation | compartment | EC | gene rule | PMID
DCTP deaminase | CTP + H2O + H+ => Ammonium + UTP | cytosol | 3.5.4.13 | k141_155_7 | -
RNTR4_2 | Reduced FMN + UTP => DUTP + FMN C17H19N4O9P + H2O | cytosol | - | k141_26_146 | -
Dihydropyrimidinase | 5,6-dihydrouracil + H2O => N-Carbamoyl-beta-alanine + H+ | cytosol | 3.5.2.2 | k141_139_37 | -
Pyrimidine-nucleoside phosphorylase (cytosine) | Cytosine + Alpha-D-Ribose 1-phosphate <=> Cytidine + Phosphate | cytosol | 2.4.2.2 | k141_46_160 | -
ITP:cytidine 5'-phosphotransferase | Cytidine + ITP => CMP + H+ + IDP | cytosol | 2.7.1.48 | k141_155_8 | -
Pyruvate kinase(5) | H+ + IDP + Phosphoenolpyruvate => ITP + Pyruvate | cytosol | 2.7.1.40 | k141_163_43 or k141_75_40 | -
Uridine kinase (ITP:Uridine) | ITP + Uridine => H+ + IDP + UMP | cytosol | 2.7.1.48 | k141_155_8 | -
RNTR3_2 | CTP + Reduced FMN => DCTP + FMN C17H19N4O9P + H2O | cytosol | - | k141_26_146 | -

Genes: k141_155_7, k141_139_37, k141_155_8, k141_163_43, k141_75_40, k141_46_160, k141_26_146

Subsystem: Pyrimidine metabolism